Path2Models BMID000000141516: Linoleic acid metabolism
Organism: Kocuria rhizophila (strain ATCC 9341 / DSM 348 / NBRC 103217 / DC2201)
1 reaction and 1 gene.
The model assigns no subsystems; reactions are grouped by the KEGG pathway of their KEGG reaction, so a group may be only a fragment of its pathway. Arrows are two-way because the pipeline did not curate directions.

1. Linoleoyl-CoA,hydrogen-donor:oxygen oxidoreductase (MNXR60361_i), EC 1.14.19.-, 1.14.19.3
   2 H2O + gamma-linolenate + an oxidized electron acceptor ⇌ AH2 + linoleate + dioxygen  (intracellular)
   Genes: KRH_03150